ecHuman-basic (HanhanXioyoge/ECOMAP): Reactions with no subsystem (part 11 of 42)
Organism: Homo sapiens
8150 reactions and 2328 genes.

1780. MAR08759
   2 hypotaurine + O2 => 2 taurine  (cytosol) Closed in the default model.

1781. MAR10093
   taurine + alpha-muricholoyl-CoA => CoA + H+ + tauro-alpha-muricholic acid  (cytosol)

1782. MAR10096
   taurine + beta-muricholoyl-CoA => CoA + H+ + tauro-beta-muricholic acid  (cytosol)

1783. MAR10099
   taurine + omega-muricholoyl-CoA => CoA + H+ + tauro-omega-muricholic acid  (cytosol)

1784. MAR10107
   taurine + hyocholoyl-CoA => CoA + H+ + taurohyocholic acid  (cytosol)

1785. MAR10113
   taurine + dehydrocholoyl-CoA => CoA + H+ + taurodehydrocholic acid  (cytosol)

1786. MAR10123
   taurine + hyodeoxycholoyl-CoA => CoA + H+ + tauro-hyodeoxycholic acid  (cytosol)

1787. taurine conjugation of S-ibuprofen (MAR12745)
   taurine + ibuprofen-CoA-S form => CoA + H+ + taurine conjugate of S-ibuprofen  (cytosol)

1788. MAR13083
   H+ + hypotaurine + NADH + O2 => H2O + NAD+ + taurine  (cytosol)
   Genes: FMO1

1789. Taurodeoxycholic acid sulfotransferase (MAR12293), EC 2.8.2.14
   PAPS + taurodeoxycholate => H+ + PAP + Taurodeoxycholic acid 3-sulfate  (cytosol)
   Genes: SULT2A1

1790. 3-dehydro-deoxycholic acid formation (MAR12154), EC 1.14.13.97
   3alpha,12alpha-dihydroxy-5beta-cholanate + H+ + NADPH + O2 => 2 H2O + NADP+ + 3-dehydro-Deoxycholate  (cytosol)
   Genes: CYP3A4

1791. UDP-Glucuronosyltransferase (UGT) cytosolic (deoxycholic acid) (MAR12187), EC 2.4.1.17
   3alpha,12alpha-dihydroxy-5beta-cholanate + UDP-glucuronate => UDP + Deoxycholic acid-24glucuronide, CDA-24G  (cytosol)
   Genes: UGT2B7 or UGT2A1

1792. UDP-Glucuronosyltransferase (UGT) cytosolic (deoxycholic acid) (MAR12191), EC 2.4.1.17
   3alpha,12alpha-dihydroxy-5beta-cholanate + UDP-glucuronate => UDP + Deoxycholic acid-3glucuronide, CDA-3G  (cytosol)
   Genes: UGT2B7 or UGT2A1

1793. Deoxycholic acid sulfotransferase (MAR12197), EC 2.8.2.14
   3alpha,12alpha-dihydroxy-5beta-cholanate + PAPS => H+ + PAP + Deoxycholic acid 3-sulfate  (cytosol)
   Genes: SULT2A1

1794. MAR01844, EC 6.2.1.-, 2.3.1.65
   ATP + glycine + lithocholate => AMP + glycolithocholate + H+ + PPi  (cytosol)
   Genes: BAAT

1795. S-Adenosyl-L-methionine:glycine N-methyltransferase (MAR03901), EC 2.1.1.20
   glycine + SAM => H+ + SAH + sarcosine  (cytosol)
   Genes: GNMT

1796. L-Arginine:glycine amidinotransferase (MAR04582), EC 2.1.4.1
   arginine + glycine => guanidinoacetate + ornithine  (cytosol)
   Genes: GATM

1797. L-Arginine:glycine amidinotransferase (reversible) (MAR04582_REV), EC 2.1.4.1
   guanidinoacetate + ornithine => arginine + glycine  (cytosol)
   Genes: GATM

1798. L-Arginine iminohydrolase (MAR03832), EC 3.5.3.6
   arginine + H2O => citrulline + H+ + NH3  (cytosol)

1799. L-arginine,NADPH:oxygen oxidoreductase (N-(omega)-hydroxyarginine-forming) (MAR04190), EC 1.14.13.39
   arginine + H+ + NADPH + O2 => H2O + N-(omega)-hydroxyarginine + NADP+  (cytosol)
   Genes: NOS2 or NOS1 or NOS3

1800. N-(omega)-Hydroxyarginine,NADPH:oxygen oxidoreductase (nitric-oxide-forming) (MAR03993), EC 1.14.13.39
   2 N-(omega)-hydroxyarginine + NADPH + 2 O2 => 2 citrulline + H+ + 2 H2O + NADP+ + 2 NO  (cytosol)
   Genes: NOS2 or NOS1 or NOS3

1801. L-arginine,NADPH:oxygen oxidoreductase (N-(omega)-hydroxyarginine-forming) (reversible) (MAR04190_REV), EC 1.14.13.39
   H2O + N-(omega)-hydroxyarginine + NADP+ => arginine + H+ + NADPH + O2  (cytosol)
   Genes: NOS2 or NOS1 or NOS3

1802. L-Arginine:tRNA(Arg) ligase (AMP-forming) (MAR05132), EC 6.1.1.19
   arginine + ATP + tRNA(arg) => AMP + L-arginyl-tRNA(arg) + PPi  (cytosol)
   Genes: RARS1

1803. MAR05154
   13683 ATP + 207 glycyl-tRNA(gly) + 13684 H2O + 275 L-alanyl-tRNA(ala) + 150 L-arginyl-tRNA(arg) + 247 L-asparaginyl-tRNA(asn) + 233 L-aspartyl-tRNA(asp) + 25 L-cysteinyl-tRNA(cys) + 230 L-glutaminyl-tRNA(gln) + 298 L-glutamyl-tRNA(glu) + 115 L-histidyl-tRNA(his) + 285 L-isoleucyl-tRNA(ile) + 533 L-leucyl-tRNA(leu) + 357 L-lysyl-tRNA(lys) + 79 L-methionyl-tRNA(met) + 224 L-phenylalanyl-tRNA(phe) + 171 L-prolyl-tRNA(pro) + 392 L-seryl-tRNA(ser) + 300 L-threonyl-tRNA(thr) + 37 L-tryptophanyl-tRNA(trp) + 151 L-tyrosyl-tRNA(tyr) + 252 L-valyl-tRNA(val) => 13683 ADP + apoB100 + 18220 H+ + 13683 Pi + 275 tRNA(ala) + 150 tRNA(arg) + 247 tRNA(asn) + 233 tRNA(asp) + 25 tRNA(cys) + 230 tRNA(gln) + 298 tRNA(glu) + 207 tRNA(gly) + 115 tRNA(his) + 285 tRNA(ile) + 533 tRNA(leu) + 357 tRNA(lys) + 79 tRNA(met) + 224 tRNA(phe) + 171 tRNA(pro) + 392 tRNA(ser) + 300 tRNA(thr) + 37 tRNA(trp) + 151 tRNA(tyr) + 252 tRNA(val)  (cytosol)
   Genes: APOB

1804. MAR05264
   apoB100 + 4560 ATP + 9120 H2O => 4560 ADP + 275 alanine + 150 arginine + 247 asparagine + 233 aspartate + 25 cysteine + 298 glutamate + 230 glutamine + 207 glycine + 4584 H+ + 115 histidine + 285 isoleucine + 533 leucine + 357 lysine + 79 methionine + 224 phenylalanine + 4560 Pi + 171 proline + 392 serine + 300 threonine + 37 tryptophan + 151 tyrosine + 252 valine  (cytosol)

1805. MAR07621
   [protein] + arginine => [protein]-L-arginine + H2O  (cytosol)

1806. Protein arginine iminohydrolase (MAR07622), EC 3.5.3.15
   [protein]-L-arginine + H2O => [protein]-L-citrulline + NH4+  (cytosol)
   Genes: PADI2 or PADI3 or PADI1 or PADI4 or PADI6

1807. MAR09735
   [protein]-L-citrulline + H2O => [protein] + citrulline  (cytosol)

1808. MAR07282
   [protein] + asparagine => [protein]-L-asparagine + H2O  (cytosol)

1809. MAR07616
   [protein] + tyrosine => [protein]-L-tyrosine + H2O  (cytosol)

1810. L-arginyl-tRNA(Arg):protein arginyltransferase (reversible) (MAR09541_REV), EC 2.3.2.8
   [protein] + L-arginyl-tRNA(arg) => H+ + L-arginyl-protein + tRNA(arg)  (cytosol)
   Genes: ATE1

1811. L-arginyl-tRNA(Arg):protein arginyltransferase (MAR09541), EC 2.3.2.8
   H+ + L-arginyl-protein + tRNA(arg) => [protein] + L-arginyl-tRNA(arg)  (cytosol)
   Genes: ATE1

1812. MAR05155
   372 ATP + 6 glycyl-tRNA(gly) + 373 H2O + 11 L-alanyl-tRNA(ala) + 9 L-arginyl-tRNA(arg) + L-asparaginyl-tRNA(asn) + 8 L-aspartyl-tRNA(asp) + 2 L-cysteinyl-tRNA(cys) + 7 L-glutaminyl-tRNA(gln) + 5 L-glutamyl-tRNA(glu) + L-histidyl-tRNA(his) + 4 L-isoleucyl-tRNA(ile) + 20 L-leucyl-tRNA(leu) + 4 L-lysyl-tRNA(lys) + 5 L-methionyl-tRNA(met) + 3 L-phenylalanyl-tRNA(phe) + 9 L-prolyl-tRNA(pro) + 8 L-seryl-tRNA(ser) + 6 L-threonyl-tRNA(thr) + 4 L-tyrosyl-tRNA(tyr) + 11 L-valyl-tRNA(val) => 372 ADP + apo-[ACP] + 496 H+ + 372 Pi + 11 tRNA(ala) + 9 tRNA(arg) + tRNA(asn) + 8 tRNA(asp) + 2 tRNA(cys) + 7 tRNA(gln) + 5 tRNA(glu) + 6 tRNA(gly) + tRNA(his) + 4 tRNA(ile) + 20 tRNA(leu) + 4 tRNA(lys) + 5 tRNA(met) + 3 tRNA(phe) + 9 tRNA(pro) + 8 tRNA(ser) + 6 tRNA(thr) + 4 tRNA(tyr) + 11 tRNA(val)  (cytosol)

1813. MAR05266
   apo-[ACP] + 123 ATP + 246 H2O => 123 ADP + 11 alanine + 9 arginine + asparagine + 8 aspartate + 2 cysteine + 5 glutamate + 7 glutamine + 6 glycine + 123 H+ + histidine + 4 isoleucine + 20 leucine + 4 lysine + 5 methionine + 3 phenylalanine + 123 Pi + 9 proline + 8 serine + 6 threonine + 4 tyrosine + 11 valine  (cytosol)

1814. Metabolism (Formation/Degradation) of ArgAlaAla (MAR10987)
   arginine + D-alanyl-D-alanine => H2O + Arginyl-Alanyl-Alanine  (cytosol)

1815. Metabolism (Formation/Degradation) of ArgAlaAla (reversible) (MAR10987_REV)
   H2O + Arginyl-Alanyl-Alanine => arginine + D-alanyl-D-alanine  (cytosol)

1816. Metabolism (Formation/Degradation) of ArgArg (reversible) (MAR10990_REV)
   2 arginine => H2O + Arginyl-Arginine  (cytosol)

1817. Metabolism (Formation/Degradation) of ArgArg (MAR10990)
   H2O + Arginyl-Arginine => 2 arginine  (cytosol)

1818. Metabolism (Formation/Degradation) of ArgArgLys (reversible) (MAR10991_REV)
   2 arginine + lysine => 2 H2O + Arginyl-Arginyl-Lysine  (cytosol)

1819. Metabolism (Formation/Degradation) of ArgArgLys (MAR10991)
   2 H2O + Arginyl-Arginyl-Lysine => 2 arginine + lysine  (cytosol)

1820. Metabolism (Formation/Degradation) of ArgArgMet (reversible) (MAR10992_REV)
   2 arginine + methionine => 2 H2O + Arginyl-Arginyl-Metheonine  (cytosol)

1821. Metabolism (Formation/Degradation) of ArgArgMet (MAR10992)
   2 H2O + Arginyl-Arginyl-Metheonine => 2 arginine + methionine  (cytosol)

1822. Metabolism (Formation/Degradation) of ArgCysGly (reversible) (MAR10993_REV)
   arginine + cysteine + glycine => 2 H2O + Arginyl-Cystinyl-Glycine  (cytosol)

1823. Metabolism (Formation/Degradation) of ArgCysGly (MAR10993)
   2 H2O + Arginyl-Cystinyl-Glycine => arginine + cysteine + glycine  (cytosol)

1824. Metabolism (Formation/Degradation) of ArgCysSer (reversible) (MAR10994_REV)
   arginine + cysteine + serine => 2 H2O + Arginyl-Cystinyl-Serine  (cytosol)

1825. Metabolism (Formation/Degradation) of ArgCysSer (MAR10994)
   2 H2O + Arginyl-Cystinyl-Serine => arginine + cysteine + serine  (cytosol)

1826. Metabolism (Formation/Degradation) of ArgGluGlu (reversible) (MAR10995_REV)
   arginine + 2 glutamate => 2 H2O + Arginyl-Glutamyl-Glutamate  (cytosol)

1827. Metabolism (Formation/Degradation) of ArgGluGlu (MAR10995)
   2 H2O + Arginyl-Glutamyl-Glutamate => arginine + 2 glutamate  (cytosol)

1828. Metabolism (Formation/Degradation) of ArgGluPro (reversible) (MAR10996_REV)
   arginine + glutamate + proline => 2 H2O + Arginyl-Glutamyl-Proline  (cytosol)

1829. Metabolism (Formation/Degradation) of ArgGluPro (MAR10996)
   2 H2O + Arginyl-Glutamyl-Proline => arginine + glutamate + proline  (cytosol)

1830. Metabolism (Formation/Degradation) of ArgGlyGly (MAR10997)
   arginine + Glycyl-Glycine => H2O + Arginyl-Glycyl-Glycine  (cytosol)

1831. Metabolism (Formation/Degradation) of ArgGlyGly (reversible) (MAR10997_REV)
   H2O + Arginyl-Glycyl-Glycine => arginine + Glycyl-Glycine  (cytosol)

1832. Metabolism (Formation/Degradation) of ArgHisThr (reversible) (MAR10998_REV)
   arginine + histidine + threonine => 2 H2O + Arginyl-Histidyl-Threonine  (cytosol)

1833. Metabolism (Formation/Degradation) of ArgHisThr (MAR10998)
   2 H2O + Arginyl-Histidyl-Threonine => arginine + histidine + threonine  (cytosol)

1834. Metabolism (Formation/Degradation) of ArgLeuPhe (reversible) (MAR10999_REV)
   arginine + leucine + phenylalanine => 2 H2O + Arginyl-Leucyl-Phenylalanine  (cytosol)

1835. Metabolism (Formation/Degradation) of ArgLeuPhe (MAR10999)
   2 H2O + Arginyl-Leucyl-Phenylalanine => arginine + leucine + phenylalanine  (cytosol)

1836. Metabolism (Formation/Degradation) of ArgLysAsp (reversible) (MAR11000_REV)
   arginine + aspartate + lysine => 2 H2O + Arginyl-Lysyl-Aspartate  (cytosol)

1837. Metabolism (Formation/Degradation) of ArgLysAsp (MAR11000)
   2 H2O + Arginyl-Lysyl-Aspartate => arginine + aspartate + lysine  (cytosol)

1838. Metabolism (Formation/Degradation) of ArgPheArg (reversible) (MAR11001_REV)
   2 arginine + phenylalanine => 2 H2O + Arginyl-Phenylalanine-Arginine  (cytosol)

1839. Metabolism (Formation/Degradation) of ArgPheArg (MAR11001)
   2 H2O + Arginyl-Phenylalanine-Arginine => 2 arginine + phenylalanine  (cytosol)

1840. Metabolism (Formation/Degradation) of ArgProMet (reversible) (MAR11002_REV)
   arginine + methionine + proline => 2 H2O + Arginyl-Prolyl-Methionine  (cytosol)

1841. Metabolism (Formation/Degradation) of ArgProMet (MAR11002)
   2 H2O + Arginyl-Prolyl-Methionine => arginine + methionine + proline  (cytosol)

1842. Metabolism (Formation/Degradation) of ArgProThr (reversible) (MAR11003_REV)
   arginine + proline + threonine => 2 H2O + Arginyl-Prolyl-Threonine  (cytosol)

1843. Metabolism (Formation/Degradation) of ArgProThr (MAR11003)
   2 H2O + Arginyl-Prolyl-Threonine => arginine + proline + threonine  (cytosol)

1844. Metabolism (Formation/Degradation) of ArgSerSer (reversible) (MAR11004_REV)
   arginine + 2 serine => 2 H2O + Arginyl-Seryl-Serine  (cytosol)

1845. Metabolism (Formation/Degradation) of ArgSerSer (MAR11004)
   2 H2O + Arginyl-Seryl-Serine => arginine + 2 serine  (cytosol)

1846. Metabolism (Formation/Degradation) of ArgTyrVal (reversible) (MAR11005_REV)
   arginine + tyrosine + valine => 2 H2O + Arginyl-Tyrosyl-Valine  (cytosol)

1847. Metabolism (Formation/Degradation) of ArgTyrVal (MAR11005)
   2 H2O + Arginyl-Tyrosyl-Valine => arginine + tyrosine + valine  (cytosol)

1848. Metabolism (Formation/Degradation) of ArgValCys (reversible) (MAR11006_REV)
   arginine + cysteine + valine => 2 H2O + Arginyl-Valyl-Cysteine  (cytosol)

1849. Metabolism (Formation/Degradation) of ArgValCys (MAR11006)
   2 H2O + Arginyl-Valyl-Cysteine => arginine + cysteine + valine  (cytosol)

1850. Metabolism (Formation/Degradation) of ArgValTrp (reversible) (MAR11007_REV)
   arginine + tryptophan + valine => 2 H2O + Arginyl-Valyl-Tryptophan  (cytosol)

1851. Metabolism (Formation/Degradation) of ArgValTrp (MAR11007)
   2 H2O + Arginyl-Valyl-Tryptophan => arginine + tryptophan + valine  (cytosol)

1852. Metabolism (Formation/Degradation) of AsnAsnArg (reversible) (MAR11008_REV)
   arginine + 2 asparagine => 2 H2O + Asparaginyl-Asparaginyl-Arginine  (cytosol)

1853. Metabolism (Formation/Degradation) of AsnAsnArg (MAR11008)
   2 H2O + Asparaginyl-Asparaginyl-Arginine => arginine + 2 asparagine  (cytosol)

1854. Metabolism (Formation/Degradation) of GluArgLeu (reversible) (MAR11045_REV)
   arginine + glutamate + leucine => 2 H2O + Glutaminyl-Arginyl-Leucine  (cytosol)

1855. Metabolism (Formation/Degradation) of GluArgLeu (MAR11045)
   2 H2O + Glutaminyl-Arginyl-Leucine => arginine + glutamate + leucine  (cytosol)

1856. Metabolism (Formation/Degradation) of HisArgCys (reversible) (MAR11061_REV)
   arginine + cysteine + histidine => 2 H2O + Histidyl-Arginyl-Cysteine  (cytosol)

1857. Metabolism (Formation/Degradation) of HisArgCys (MAR11061)
   2 H2O + Histidyl-Arginyl-Cysteine => arginine + cysteine + histidine  (cytosol)

1858. Metabolism (Formation/Degradation) of HisArgSer (reversible) (MAR11062_REV)
   arginine + histidine + serine => 2 H2O + Histidyl-Arginyl-Serine  (cytosol)

1859. Metabolism (Formation/Degradation) of HisArgSer (MAR11062)
   2 H2O + Histidyl-Arginyl-Serine => arginine + histidine + serine  (cytosol)

1860. Metabolism (Formation/Degradation) of HisPheArg (reversible) (MAR11077_REV)
   arginine + histidine + phenylalanine => 2 H2O + Histidyl-Phenylalanyl-Arginine  (cytosol)

1861. Metabolism (Formation/Degradation) of HisPheArg (MAR11077)
   2 H2O + Histidyl-Phenylalanyl-Arginine => arginine + histidine + phenylalanine  (cytosol)

1862. Metabolism (Formation/Degradation) of IleArgIle (reversible) (MAR11080_REV)
   arginine + 2 isoleucine => 2 H2O + Isoleucyl-Arginyl-Isoleucine  (cytosol)

1863. Metabolism (Formation/Degradation) of IleArgIle (MAR11080)
   2 H2O + Isoleucyl-Arginyl-Isoleucine => arginine + 2 isoleucine  (cytosol)

1864. Metabolism (Formation/Degradation) of IleGlyArg (reversible) (MAR11084_REV)
   arginine + glycine + isoleucine => 2 H2O + Isolecyl-Glycyl-Arginine  (cytosol)

1865. Metabolism (Formation/Degradation) of IleGlyArg (MAR11084)
   2 H2O + Isolecyl-Glycyl-Arginine => arginine + glycine + isoleucine  (cytosol)

1866. Metabolism (Formation/Degradation) of IleSerArg (reversible) (MAR11086_REV)
   arginine + isoleucine + serine => 2 H2O + Isolecyl-Seryl-Arginine  (cytosol)

1867. Metabolism (Formation/Degradation) of IleSerArg (MAR11086)
   2 H2O + Isolecyl-Seryl-Arginine => arginine + isoleucine + serine  (cytosol)

1868. Metabolism (Formation/Degradation) of LeuProArg (reversible) (MAR11093_REV)
   arginine + leucine + proline => 2 H2O + Leucyl-Prolyl-Arginine  (cytosol)

1869. Metabolism (Formation/Degradation) of LeuProArg (MAR11093)
   2 H2O + Leucyl-Prolyl-Arginine => arginine + leucine + proline  (cytosol)

1870. Metabolism (Formation/Degradation) of LeuTrpArg (reversible) (MAR11096_REV)
   arginine + leucine + tryptophan => 2 H2O + Leucyl-Tryptophanyl-Arginine  (cytosol)

1871. Metabolism (Formation/Degradation) of LeuTrpArg (MAR11096)
   2 H2O + Leucyl-Tryptophanyl-Arginine => arginine + leucine + tryptophan  (cytosol)

1872. Metabolism (Formation/Degradation) of LysArgLeu (reversible) (MAR11099_REV)
   arginine + leucine + lysine => H+ + 2 H2O + Lysyl-Arginyl-Leucine  (cytosol)

1873. Metabolism (Formation/Degradation) of LysArgLeu (MAR11099)
   H+ + 2 H2O + Lysyl-Arginyl-Leucine => arginine + leucine + lysine  (cytosol)

1874. Metabolism (Formation/Degradation) of LysTrpArg (reversible) (MAR11105_REV)
   arginine + lysine + tryptophan => 2 H2O + Lysyl-Tryptophanyl-Arginine  (cytosol)

1875. Metabolism (Formation/Degradation) of LysTrpArg (MAR11105)
   2 H2O + Lysyl-Tryptophanyl-Arginine => arginine + lysine + tryptophan  (cytosol)

1876. Metabolism (Formation/Degradation) of MetArgLeu (reversible) (MAR11109_REV)
   arginine + leucine + methionine => 2 H2O + Methionyl-Arginyl-Leucine  (cytosol)

1877. Metabolism (Formation/Degradation) of MetArgLeu (MAR11109)
   2 H2O + Methionyl-Arginyl-Leucine => arginine + leucine + methionine  (cytosol)

1878. Metabolism (Formation/Degradation) of MetGlyArg (reversible) (MAR11112_REV)
   arginine + glycine + methionine => 2 H2O + Methionyl-Glycyl-Arginine  (cytosol)

1879. Metabolism (Formation/Degradation) of MetGlyArg (MAR11112)
   2 H2O + Methionyl-Glycyl-Arginine => arginine + glycine + methionine  (cytosol)

1880. Metabolism (Formation/Degradation) of MetPheArg (reversible) (MAR11115_REV)
   arginine + methionine + phenylalanine => 2 H2O + Methionyl-Phenylalanyl-Arginine  (cytosol)

1881. Metabolism (Formation/Degradation) of MetPheArg (MAR11115)
   2 H2O + Methionyl-Phenylalanyl-Arginine => arginine + methionine + phenylalanine  (cytosol)

1882. Metabolism (Formation/Degradation) of PheProArg (reversible) (MAR11128_REV)
   arginine + phenylalanine + proline => 2 H2O + Phenylalanyl-Prolyl-Arginine  (cytosol)

1883. Metabolism (Formation/Degradation) of PheProArg (MAR11128)
   2 H2O + Phenylalanyl-Prolyl-Arginine => arginine + phenylalanine + proline  (cytosol)

1884. Metabolism (Formation/Degradation) of ProArgAsp (reversible) (MAR11135_REV)
   arginine + aspartate + proline => 2 H2O + Prolyl-Arginyl-Aspartate  (cytosol)

1885. Metabolism (Formation/Degradation) of ProArgAsp (MAR11135)
   2 H2O + Prolyl-Arginyl-Aspartate => arginine + aspartate + proline  (cytosol)

1886. Metabolism (Formation/Degradation) of ProArgCys (reversible) (MAR11136_REV)
   arginine + cysteine + proline => 2 H2O + Prolyl-Arginyl-Cysteine  (cytosol)

1887. Metabolism (Formation/Degradation) of ProArgCys (MAR11136)
   2 H2O + Prolyl-Arginyl-Cysteine => arginine + cysteine + proline  (cytosol)

1888. Metabolism (Formation/Degradation) of ProLeuArg (reversible) (MAR11143_REV)
   arginine + leucine + proline => 2 H2O + Prolyl-Leucyl-Arginine  (cytosol)

1889. Metabolism (Formation/Degradation) of ProLeuArg (MAR11143)
   2 H2O + Prolyl-Leucyl-Arginine => arginine + leucine + proline  (cytosol)

1890. Metabolism (Formation/Degradation) of ProProArg (reversible) (MAR11146_REV)
   arginine + 2 proline => 2 H2O + Prolyl-Prolyl-Arginine  (cytosol)

1891. Metabolism (Formation/Degradation) of ProProArg (MAR11146)
   2 H2O + Prolyl-Prolyl-Arginine => arginine + 2 proline  (cytosol)

1892. Metabolism (Formation/Degradation) of SerArgTrp (reversible) (MAR11152_REV)
   arginine + serine + tryptophan => 2 H2O + Seryl-Arginyl-Tryptophan  (cytosol)

1893. Metabolism (Formation/Degradation) of SerArgTrp (MAR11152)
   2 H2O + Seryl-Arginyl-Tryptophan => arginine + serine + tryptophan  (cytosol)

1894. Metabolism (Formation/Degradation) of SerCysArg (reversible) (MAR11153_REV)
   arginine + cysteine + serine => 2 H2O + Seryl-Cysteinyl-Arginine  (cytosol)

1895. Metabolism (Formation/Degradation) of SerCysArg (MAR11153)
   2 H2O + Seryl-Cysteinyl-Arginine => arginine + cysteine + serine  (cytosol)

1896. Metabolism (Formation/Degradation) of ThrArgTyr (reversible) (MAR11158_REV)
   arginine + threonine + tyrosine => 2 H2O + Threonyl-Arginyl-Tyrosine  (cytosol)

1897. Metabolism (Formation/Degradation) of ThrArgTyr (MAR11158)
   2 H2O + Threonyl-Arginyl-Tyrosine => arginine + threonine + tyrosine  (cytosol)

1898. Metabolism (Formation/Degradation) of ThrIleArg (reversible) (MAR11163_REV)
   arginine + isoleucine + threonine => 2 H2O + Threonyl-Isoleucyl-Arginine  (cytosol)

1899. Metabolism (Formation/Degradation) of ThrIleArg (MAR11163)
   2 H2O + Threonyl-Isoleucyl-Arginine => arginine + isoleucine + threonine  (cytosol)

1900. Metabolism (Formation/Degradation) of ThrMetArg (reversible) (MAR11164_REV)
   arginine + methionine + threonine => 2 H2O + Threonyl-Methionyl-Arginine  (cytosol)

1901. Metabolism (Formation/Degradation) of ThrMetArg (MAR11164)
   2 H2O + Threonyl-Methionyl-Arginine => arginine + methionine + threonine  (cytosol)

1902. Metabolism (Formation/Degradation) of ThrPheArg (reversible) (MAR11165_REV)
   arginine + phenylalanine + threonine => 2 H2O + Threonyl-Phenylalanyl-Arginine  (cytosol)

1903. Metabolism (Formation/Degradation) of ThrPheArg (MAR11165)
   2 H2O + Threonyl-Phenylalanyl-Arginine => arginine + phenylalanine + threonine  (cytosol)

1904. Metabolism (Formation/Degradation) of ThrSerArg (reversible) (MAR11166_REV)
   arginine + serine + threonine => 2 H2O + Threonyl-Seryl-Arginine  (cytosol)

1905. Metabolism (Formation/Degradation) of ThrSerArg (MAR11166)
   2 H2O + Threonyl-Seryl-Arginine => arginine + serine + threonine  (cytosol)

1906. Metabolism (Formation/Degradation) of ThrThrArg (reversible) (MAR11167_REV)
   arginine + 2 threonine => 2 H2O + Threonyl-Threonyl-Arginine  (cytosol)

1907. Metabolism (Formation/Degradation) of ThrThrArg (MAR11167)
   2 H2O + Threonyl-Threonyl-Arginine => arginine + 2 threonine  (cytosol)

1908. Metabolism (Formation/Degradation) of TrpMetArg (reversible) (MAR11185_REV)
   arginine + methionine + tryptophan => 2 H2O + Tryptophanyl-Methionyl-Arginine  (cytosol)

1909. Metabolism (Formation/Degradation) of TrpMetArg (MAR11185)
   2 H2O + Tryptophanyl-Methionyl-Arginine => arginine + methionine + tryptophan  (cytosol)

1910. Metabolism (Formation/Degradation) of TyrArgGlu (reversible) (MAR11200_REV)
   arginine + glutamate + tyrosine => 2 H2O + Tyrosyl-Arginyl-Glutamate  (cytosol)

1911. Metabolism (Formation/Degradation) of TyrArgGlu (MAR11200)
   2 H2O + Tyrosyl-Arginyl-Glutamate => arginine + glutamate + tyrosine  (cytosol)

1912. Metabolism (Formation/Degradation) of TyrArgSer (reversible) (MAR11201_REV)
   arginine + serine + tyrosine => 2 H2O + Tyrosyl-Arginyl-Serine  (cytosol)

1913. Metabolism (Formation/Degradation) of TyrArgSer (MAR11201)
   2 H2O + Tyrosyl-Arginyl-Serine => arginine + serine + tyrosine  (cytosol)

1914. Metabolism (Formation/Degradation) of TyrAspArg (reversible) (MAR11202_REV)
   arginine + aspartate + tyrosine => 2 H2O + Tyrosyl-Aspartyl-Arginine  (cytosol)

1915. Metabolism (Formation/Degradation) of TyrAspArg (MAR11202)
   2 H2O + Tyrosyl-Aspartyl-Arginine => arginine + aspartate + tyrosine  (cytosol)

1916. Metabolism (Formation/Degradation) of TyrLeuArg (reversible) (MAR11206_REV)
   arginine + leucine + tyrosine => 2 H2O + Tyrosyl-Leucyl-Arginine  (cytosol)

1917. Metabolism (Formation/Degradation) of TyrLeuArg (MAR11206)
   2 H2O + Tyrosyl-Leucyl-Arginine => arginine + leucine + tyrosine  (cytosol)

1918. Metabolism (Formation/Degradation) of ValArgGly (reversible) (MAR11212_REV)
   arginine + glycine + valine => 2 H2O + Valyl-Arginyl-Glycine  (cytosol)

1919. Metabolism (Formation/Degradation) of ValArgGly (MAR11212)
   2 H2O + Valyl-Arginyl-Glycine => arginine + glycine + valine  (cytosol)

1920. Metabolism (Formation/Degradation) of ValPheArg (reversible) (MAR11216_REV)
   arginine + phenylalanine + valine => 2 H2O + Valyl-Phenylalanyl-Arginine  (cytosol)

1921. Metabolism (Formation/Degradation) of ValPheArg (MAR11216)
   2 H2O + Valyl-Phenylalanyl-Arginine => arginine + phenylalanine + valine  (cytosol)

1922. Metabolism (Formation/Degradation) of ValSerArg (reversible) (MAR11218_REV)
   arginine + serine + valine => 2 H2O + Valyl-Seryl-Arginine  (cytosol)

1923. Metabolism (Formation/Degradation) of ValSerArg (MAR11218)
   2 H2O + Valyl-Seryl-Arginine => arginine + serine + valine  (cytosol)

1924. L-serine hydro-lyase (adding homocysteine (MAR03879), EC 4.2.1.22
   homocysteine + serine => H2O + L-cystathionine  (cytosol)
   Genes: CBS

1925. L-cystathionine cysteine-lyase (deaminating (MAR03881), EC 4.4.1.1
   H2O + L-cystathionine => 2-oxobutyrate + cysteine + H+ + NH3  (cytosol)
   Genes: CTH

1926. (R)-4'-phosphopantothenate:L-cysteine ligase (MAR04723), EC 6.3.2.5
   CTP + cysteine + D-4-phosphopantothenate => (R)-4-phosphopantothenoyl-cysteine + CMP + H+ + PPi  (cytosol)
   Genes: PPCS

1927. N-[(R)-4'-Phosphopantothenoyl]-L-cysteine carboxy-lyase (MAR04725), EC 4.1.1.36
   (R)-4-phosphopantothenoyl-cysteine + H+ => CO2 + phosphopantetheine  (cytosol)
   Genes: PPCDC

1928. N-[(R)-4'-Phosphopantothenoyl]-L-cysteine carboxy-lyase (reversible) (MAR04725_REV), EC 4.1.1.36
   CO2 + phosphopantetheine => (R)-4-phosphopantothenoyl-cysteine + H+  (cytosol)
   Genes: PPCDC

1929. ATP:pantothenate 4'-phosphotransferase (MAR04730), EC 2.7.1.33
   (R)-4-phosphopantothenoyl-cysteine + ADP + H+ => ATP + N-pantothenoylcysteine  (cytosol)
   Genes: PANK3 or PANK2 or PANK1

1930. N-((R)-Pantothenoyl)-L-cysteine carboxy-lyase (MAR04716), EC 4.1.1.30
   H+ + N-pantothenoylcysteine => CO2 + pantetheine  (cytosol)

1931. ATP:pantothenate 4'-phosphotransferase (MAR04714), EC 2.7.1.33, 2.7.1.34
   ATP + pantetheine => ADP + H+ + phosphopantetheine  (cytosol)
   Genes: PANK3 or PANK2 or PANK1

1932. ATP:pantetheine-4'-phosphate adenylyltransferase (MAR04727), EC 2.7.7.3
   ATP + H+ + phosphopantetheine => dephospho-CoA + PPi  (cytosol)
   Genes: COASY

1933. ATP:dephospho-CoA 3'-phosphotransferase (MAR03871), EC 2.7.1.24
   ATP + dephospho-CoA => ADP + CoA + H+  (cytosol)
   Genes: COASY

1934. Dephospho-CoA nucleotidohydrolase (MAR04732), EC 3.6.1.9
   dephospho-CoA + H2O => AMP + 2 H+ + phosphopantetheine  (cytosol)
   Genes: ENPP3 or ENPP1

1935. pantetheine-4'-phosphate phosphohydrolase (MAR08792)
   H2O + phosphopantetheine => pantetheine + Pi  (cytosol)
   Genes: PANK4

1936. (R)-pantetheine amidohydrolase (MAR04717), EC 3.5.1.92
   H2O + pantetheine => cysteamine + pantothenate  (cytosol)
   Genes: VNN1 or VNN2

1937. Cysteamine:oxygen oxidoreductase (MAR04679), EC 1.13.11.19
   cysteamine + O2 => H+ + hypotaurine  (cytosol)
   Genes: ADO

1938. (R)-pantetheine amidohydrolase (reversible) (MAR04717_REV), EC 3.5.1.92
   cysteamine + pantothenate => H2O + pantetheine  (cytosol)
   Genes: VNN1 or VNN2

1939. ATP:pantothenate 4'-phosphotransferase (MAR04718), EC 2.7.1.33
   ATP + pantothenate => ADP + D-4-phosphopantothenate + H+  (cytosol)
   Genes: PANK3 or PANK2 or PANK1

1940. Phosphopantothenate-Cysteine Ligase (MAR11416), EC 3.1.3.4
   ATP + cysteine + D-4-phosphopantothenate => (R)-4-phosphopantothenoyl-cysteine + AMP + H+ + PPi  (cytosol)
   Genes: PPCS

1941. ATP:pantothenate 4'-phosphotransferase (reversible) (MAR04730_REV), EC 2.7.1.33
   ATP + N-pantothenoylcysteine => (R)-4-phosphopantothenoyl-cysteine + ADP + H+  (cytosol)
   Genes: PANK3 or PANK2 or PANK1

1942. L-Cysteine:tRNA(Cys) ligase (AMP-forming) (MAR05135), EC 6.1.1.16
   ATP + cysteine + tRNA(cys) => AMP + L-cysteinyl-tRNA(cys) + PPi  (cytosol)
   Genes: CARS1

1943. MAR05156
   261 ATP + 3 glycyl-tRNA(gly) + 262 H2O + 3 L-alanyl-tRNA(ala) + L-arginyl-tRNA(arg) + L-asparaginyl-tRNA(asn) + 13 L-aspartyl-tRNA(asp) + L-cysteinyl-tRNA(cys) + 3 L-glutaminyl-tRNA(gln) + 9 L-glutamyl-tRNA(glu) + L-histidyl-tRNA(his) + 8 L-isoleucyl-tRNA(ile) + 10 L-leucyl-tRNA(leu) + 7 L-lysyl-tRNA(lys) + 5 L-methionyl-tRNA(met) + 3 L-phenylalanyl-tRNA(phe) + 5 L-prolyl-tRNA(pro) + 3 L-seryl-tRNA(ser) + L-threonyl-tRNA(thr) + 4 L-tyrosyl-tRNA(tyr) + 6 L-valyl-tRNA(val) => 261 ADP + 334 H+ + mitoApo-[ACP] + 261 Pi + 3 tRNA(ala) + tRNA(arg) + tRNA(asn) + 13 tRNA(asp) + tRNA(cys) + 3 tRNA(gln) + 9 tRNA(glu) + 3 tRNA(gly) + tRNA(his) + 8 tRNA(ile) + 10 tRNA(leu) + 7 tRNA(lys) + 5 tRNA(met) + 3 tRNA(phe) + 5 tRNA(pro) + 3 tRNA(ser) + tRNA(thr) + 4 tRNA(tyr) + 6 tRNA(val)  (cytosol)

1944. L-Asparagine:tRNA(Asn) ligase (AMP-forming) (MAR05133), EC 6.1.1.22
   asparagine + ATP + tRNA(asn) => AMP + L-asparaginyl-tRNA(asn) + PPi  (cytosol)
   Genes: NARS1

1945. MAR05157
   249 ATP + 3 glycyl-tRNA(gly) + 250 H2O + 5 L-alanyl-tRNA(ala) + 4 L-arginyl-tRNA(arg) + L-asparaginyl-tRNA(asn) + 4 L-aspartyl-tRNA(asp) + 3 L-glutaminyl-tRNA(gln) + 8 L-glutamyl-tRNA(glu) + 4 L-isoleucyl-tRNA(ile) + 12 L-leucyl-tRNA(leu) + 9 L-lysyl-tRNA(lys) + 2 L-methionyl-tRNA(met) + 4 L-phenylalanyl-tRNA(phe) + 4 L-prolyl-tRNA(pro) + 9 L-seryl-tRNA(ser) + 3 L-threonyl-tRNA(thr) + L-tryptophanyl-tRNA(trp) + 7 L-valyl-tRNA(val) => 249 ADP + apoC1 + 333 H+ + 249 Pi + 5 tRNA(ala) + 4 tRNA(arg) + tRNA(asn) + 4 tRNA(asp) + 3 tRNA(gln) + 8 tRNA(glu) + 3 tRNA(gly) + 4 tRNA(ile) + 12 tRNA(leu) + 9 tRNA(lys) + 2 tRNA(met) + 4 tRNA(phe) + 4 tRNA(pro) + 9 tRNA(ser) + 3 tRNA(thr) + tRNA(trp) + 7 tRNA(val)  (cytosol)
   Genes: APOC1

1946. MAR05268
   apoC1 + 82 ATP + 164 H2O => 82 ADP + 5 alanine + 4 arginine + asparagine + 4 aspartate + 8 glutamate + 3 glutamine + 3 glycine + 81 H+ + 4 isoleucine + 12 leucine + 9 lysine + 2 methionine + 4 phenylalanine + 82 Pi + 4 proline + 9 serine + 3 threonine + tryptophan + 7 valine  (cytosol)

1947. Metabolism (Formation/Degradation) of AsnCysCys (reversible) (MAR11009_REV)
   asparagine + 2 cysteine => 2 H2O + Asparaginyl-Cysteinyl-Cysteine  (cytosol)

1948. Metabolism (Formation/Degradation) of AsnCysCys (MAR11009)
   2 H2O + Asparaginyl-Cysteinyl-Cysteine => asparagine + 2 cysteine  (cytosol)

1949. Metabolism (Formation/Degradation) of AsnMetPro (reversible) (MAR11010_REV)
   asparagine + methionine + proline => 2 H2O + Asparaginyl-Methionyl-Proline  (cytosol)

1950. Metabolism (Formation/Degradation) of AsnMetPro (MAR11010)
   2 H2O + Asparaginyl-Methionyl-Proline => asparagine + methionine + proline  (cytosol)

1951. Metabolism (Formation/Degradation) of AsnPheAsp (reversible) (MAR11011_REV)
   asparagine + aspartate + phenylalanine => 2 H2O + Asparaginyl-Phenylalanyl-Aspartate  (cytosol)

1952. Metabolism (Formation/Degradation) of AsnPheAsp (MAR11011)
   2 H2O + Asparaginyl-Phenylalanyl-Aspartate => asparagine + aspartate + phenylalanine  (cytosol)

1953. Metabolism (Formation/Degradation) of AsnPheCys (reversible) (MAR11012_REV)
   asparagine + cysteine + phenylalanine => 2 H2O + Asparaginyl-Phenylalanyl-Cysteine  (cytosol)

1954. Metabolism (Formation/Degradation) of AsnPheCys (MAR11012)
   2 H2O + Asparaginyl-Phenylalanyl-Cysteine => asparagine + cysteine + phenylalanine  (cytosol)

1955. Metabolism (Formation/Degradation) of AsnTyrGly (reversible) (MAR11013_REV)
   asparagine + glycine + tyrosine => 2 H2O + Asparaginyl-Tyrosyl-Glycine  (cytosol)

1956. Metabolism (Formation/Degradation) of AsnTyrGly (MAR11013)
   2 H2O + Asparaginyl-Tyrosyl-Glycine => asparagine + glycine + tyrosine  (cytosol)

1957. Metabolism (Formation/Degradation) of AsnTyrPhe (reversible) (MAR11014_REV)
   asparagine + phenylalanine + tyrosine => 2 H2O + Asparaginyl-Tyrosyl-Phenylalanine  (cytosol)

1958. Metabolism (Formation/Degradation) of AsnTyrPhe (MAR11014)
   2 H2O + Asparaginyl-Tyrosyl-Phenylalanine => asparagine + phenylalanine + tyrosine  (cytosol)

1959. Metabolism (Formation/Degradation) of AsnTyrThr (reversible) (MAR11015_REV)
   asparagine + threonine + tyrosine => 2 H2O + Asparaginyl-Tyrosyl-Threonine  (cytosol)

1960. Metabolism (Formation/Degradation) of AsnTyrThr (MAR11015)
   2 H2O + Asparaginyl-Tyrosyl-Threonine => asparagine + threonine + tyrosine  (cytosol)

1961. Metabolism (Formation/Degradation) of AspAsnGlu (reversible) (MAR11017_REV)
   asparagine + aspartate + glutamate => 2 H2O + Aspartyl-Asparaginyl-Glutamate  (cytosol)

1962. Metabolism (Formation/Degradation) of AspAsnGlu (MAR11017)
   2 H2O + Aspartyl-Asparaginyl-Glutamate => asparagine + aspartate + glutamate  (cytosol)

1963. Metabolism (Formation/Degradation) of AspValAsn (reversible) (MAR11027_REV)
   asparagine + aspartate + valine => 2 H2O + Aspartyl-Valyl-Asparagine  (cytosol)

1964. Metabolism (Formation/Degradation) of AspValAsn (MAR11027)
   2 H2O + Aspartyl-Valyl-Asparagine => asparagine + aspartate + valine  (cytosol)

1965. Metabolism (Formation/Degradation) of CysAsnMet (reversible) (MAR11028_REV)
   asparagine + cysteine + methionine => 2 H2O + Cystyl-Asparaginyl-Methionine  (cytosol)

1966. Metabolism (Formation/Degradation) of CysAsnMet (MAR11028)
   2 H2O + Cystyl-Asparaginyl-Methionine => asparagine + cysteine + methionine  (cytosol)

1967. Metabolism (Formation/Degradation) of CysTyrAsn (reversible) (MAR11036_REV)
   asparagine + cysteine + tyrosine => 2 H2O + Cystyl-Tyrosyl-Asparagine  (cytosol)

1968. Metabolism (Formation/Degradation) of CysTyrAsn (MAR11036)
   2 H2O + Cystyl-Tyrosyl-Asparagine => asparagine + cysteine + tyrosine  (cytosol)

1969. Metabolism (Formation/Degradation) of GlnAsnGln (reversible) (MAR11037_REV)
   asparagine + 2 glutamine => 2 H2O + Glutaminyl-Asparaginyl-Glutamine  (cytosol)

1970. Metabolism (Formation/Degradation) of GlnAsnGln (MAR11037)
   2 H2O + Glutaminyl-Asparaginyl-Glutamine => asparagine + 2 glutamine  (cytosol)

1971. Metabolism (Formation/Degradation) of GluAsnLeu (reversible) (MAR11046_REV)
   asparagine + glutamate + leucine => 2 H2O + Glutaminyl-Asparaginyl-Leucine  (cytosol)

1972. Metabolism (Formation/Degradation) of GluAsnLeu (MAR11046)
   2 H2O + Glutaminyl-Asparaginyl-Leucine => asparagine + glutamate + leucine  (cytosol)

1973. Metabolism (Formation/Degradation) of GlyHisAsn (reversible) (MAR11055_REV)
   asparagine + glycine + histidine => 2 H2O + Glycyl-Histidyl-Asparagine  (cytosol)

1974. Metabolism (Formation/Degradation) of GlyHisAsn (MAR11055)
   2 H2O + Glycyl-Histidyl-Asparagine => asparagine + glycine + histidine  (cytosol)

1975. Metabolism (Formation/Degradation) of IleAsnHis (reversible) (MAR11081_REV)
   asparagine + histidine + isoleucine => 2 H2O + Isoleucyl-Asparaginyl-Histidine  (cytosol)

1976. Metabolism (Formation/Degradation) of IleAsnHis (MAR11081)
   2 H2O + Isoleucyl-Asparaginyl-Histidine => asparagine + histidine + isoleucine  (cytosol)

1977. Metabolism (Formation/Degradation) of LeuAsnAsp (reversible) (MAR11089_REV)
   asparagine + aspartate + leucine => 2 H2O + Leucyl-Asparaginyl-Aspartate  (cytosol)

1978. Metabolism (Formation/Degradation) of LeuAsnAsp (MAR11089)
   2 H2O + Leucyl-Asparaginyl-Aspartate => asparagine + aspartate + leucine  (cytosol)

1979. Metabolism (Formation/Degradation) of MetAsnTyr (reversible) (MAR11110_REV)
   asparagine + methionine + tyrosine => 2 H2O + Methionyl-Asparaginyl-Tyrosine  (cytosol)

1980. Metabolism (Formation/Degradation) of MetAsnTyr (MAR11110)
   2 H2O + Methionyl-Asparaginyl-Tyrosine => asparagine + methionine + tyrosine  (cytosol)

1981. Metabolism (Formation/Degradation) of PheAsnMet (reversible) (MAR11117_REV)
   asparagine + methionine + phenylalanine => 2 H2O + Phenylalanyl-Asparaginyl-Methionine  (cytosol)

1982. Metabolism (Formation/Degradation) of PheAsnMet (MAR11117)
   2 H2O + Phenylalanyl-Asparaginyl-Methionine => asparagine + methionine + phenylalanine  (cytosol)

1983. Metabolism (Formation/Degradation) of PhePheAsn (reversible) (MAR11126_REV)
   asparagine + 2 phenylalanine => 2 H2O + Phenylalanyl-Phenylalaninyl-Asparagine  (cytosol)

1984. Metabolism (Formation/Degradation) of PhePheAsn (MAR11126)
   2 H2O + Phenylalanyl-Phenylalaninyl-Asparagine => asparagine + 2 phenylalanine  (cytosol)

1985. Metabolism (Formation/Degradation) of ProAsnCys (reversible) (MAR11137_REV)
   asparagine + cysteine + proline => 2 H2O + Prolyl-Asparaginyl-Cysteine  (cytosol)

1986. Metabolism (Formation/Degradation) of ProAsnCys (MAR11137)
   2 H2O + Prolyl-Asparaginyl-Cysteine => asparagine + cysteine + proline  (cytosol)

1987. Metabolism (Formation/Degradation) of ThrAsnTyr (reversible) (MAR11159_REV)
   asparagine + threonine + tyrosine => 2 H2O + Threonyl-Asparaginyl-Tyrosine  (cytosol)

1988. Metabolism (Formation/Degradation) of ThrAsnTyr (MAR11159)
   2 H2O + Threonyl-Asparaginyl-Tyrosine => asparagine + threonine + tyrosine  (cytosol)

1989. Metabolism (Formation/Degradation) of ValHisAsn (reversible) (MAR11213_REV)
   asparagine + histidine + valine => 2 H2O + Valyl-Histidyl-Asparagine  (cytosol)

1990. Metabolism (Formation/Degradation) of ValHisAsn (MAR11213)
   2 H2O + Valyl-Histidyl-Asparagine => asparagine + histidine + valine  (cytosol)

1991. L-Histidine:tRNA(His) ligase (AMP-forming) (MAR05139), EC 6.1.1.21
   ATP + histidine + tRNA(his) => AMP + L-histidyl-tRNA(his) + PPi  (cytosol)
   Genes: HARS1

1992. MAR05159
   297 ATP + 3 glycyl-tRNA(gly) + 298 H2O + 15 L-alanyl-tRNA(ala) + 4 L-arginyl-tRNA(arg) + 7 L-aspartyl-tRNA(asp) + 6 L-glutaminyl-tRNA(gln) + 5 L-glutamyl-tRNA(glu) + L-histidyl-tRNA(his) + 11 L-leucyl-tRNA(leu) + 6 L-lysyl-tRNA(lys) + 3 L-methionyl-tRNA(met) + 4 L-phenylalanyl-tRNA(phe) + 3 L-prolyl-tRNA(pro) + 12 L-seryl-tRNA(ser) + 5 L-threonyl-tRNA(thr) + 3 L-tryptophanyl-tRNA(trp) + 2 L-tyrosyl-tRNA(tyr) + 9 L-valyl-tRNA(val) => 297 ADP + apoC3 + 394 H+ + 297 Pi + 15 tRNA(ala) + 4 tRNA(arg) + 7 tRNA(asp) + 6 tRNA(gln) + 5 tRNA(glu) + 3 tRNA(gly) + tRNA(his) + 11 tRNA(leu) + 6 tRNA(lys) + 3 tRNA(met) + 4 tRNA(phe) + 3 tRNA(pro) + 12 tRNA(ser) + 5 tRNA(thr) + 3 tRNA(trp) + 2 tRNA(tyr) + 9 tRNA(val)  (cytosol)
   Genes: APOC3

1993. MAR05270
   apoC3 + 98 ATP + 196 H2O => 98 ADP + 15 alanine + 4 arginine + 7 aspartate + 5 glutamate + 6 glutamine + 3 glycine + 100 H+ + histidine + 11 leucine + 6 lysine + 3 methionine + 4 phenylalanine + 98 Pi + 3 proline + 12 serine + 5 threonine + 3 tryptophan + 2 tyrosine + 9 valine  (cytosol)